One subsystem of KBase model GCF_000500935.1, a genome-scale metabolic model of Spiroplasma apis B31: 38 reactions and 20 genes.
The model file names no subsystems; reactions are grouped by the subsystem or pathway that their identifiers have in BiGG, VMH, KEGG or MetaCyc, so a group may be only a fragment of its pathway.

1. inosine:phosphate alpha-D-ribosyltransferase, EC 2.4.2.1, 2.4.2.15
   Phosphate + Inosine <=> HYXN + Ribose 1-phosphate  (cytosol)
   Genes: SAPIS_RS00415

2. IMP:diphosphate phospho-D-ribosyltransferase, EC 2.4.2.8
   PRPP + HYXN => PPi + H+ + IMP  (cytosol)
   Genes: SAPIS_RS00970 and SAPIS_RS01995

3. IMP:L-aspartate ligase (GDP-forming), EC 6.3.4.4
   GTP + L-Aspartate + IMP => Phosphate + GDP + 2 H+ + Adenylosuccinate  (cytosol)
   Genes: SAPIS_RS05030

4. N6-(1,2-dicarboxyethyl)AMP AMP-lyase (fumarate-forming), EC 4.3.2.2
   Adenylosuccinate <=> AMP + Fumarate  (cytosol)
   Genes: SAPIS_RS05025

5. 1-(5'-Phosphoribosyl)-5-amino-4-(N-succinocarboxamide)-imidazole AMP-lyase, EC 4.3.2.2
   SAICAR <=> H+ + Fumarate + AICAR  (cytosol)
   Genes: SAPIS_RS05025

6. IMP:NAD+ oxidoreductase, EC 1.1.1.205
   H2O + NAD + IMP <=> NADH + H+ + XMP  (cytosol)
   Genes: SAPIS_RS00825

7. Xanthosine-5'-phosphate:L-glutamine amido-ligase (AMP-forming), EC 6.3.5.2
   H2O + ATP + L-Glutamine + XMP => PPi + AMP + L-Glutamate + 3 H+ + GMP  (cytosol)
   Genes: SAPIS_RS00820

8. inosine-5'-phosphate:NADP+ oxidoreductase (aminating), EC 1.6.6.8, 1.7.1.7
   NADPH + 2 H+ + GMP => NADP + NH3 + IMP  (cytosol)
   Genes: SAPIS_RS02750

9. ATP:GMP phosphotransferase, EC 2.7.4.8
   ATP + H+ + GMP <=> ADP + GDP  (cytosol)
   Genes: SAPIS_RS04320

10. Deoxyinosine:orthophosphate ribosyltransferase, EC 2.4.2.1, 2.4.2.4
   Phosphate + Deoxyinosine <=> HYXN + deoxyribose-1-phosphate  (cytosol)
   Genes: SAPIS_RS00415

11. Deoxyadenosine:orthophosphate ribosyltransferase, EC 2.4.2.1
   Phosphate + Deoxyadenosine <=> Adenine + deoxyribose-1-phosphate  (cytosol)
   Genes: SAPIS_RS00415

12. AMP:diphosphate phospho-D-ribosyltransferase, EC 2.4.2.7, 2.4.2.8
   PRPP + Adenine => PPi + AMP + H+  (cytosol)
   Genes: SAPIS_RS02175

13. Adenosine:phosphate alpha-D-ribosyltransferase, EC 2.4.2.1
   Phosphate + Adenosine <=> Adenine + Ribose 1-phosphate  (cytosol)
   Genes: SAPIS_RS00415

14. guanosine:phosphate alpha-D-ribosyltransferase, EC 2.4.2.1, 2.4.2.15
   Phosphate + Guanosine <=> Guanine + Ribose 1-phosphate  (cytosol)
   Genes: SAPIS_RS00415

15. GMP:diphosphate 5-phospho-alpha-D-ribosyltransferase, EC 2.4.2.22, 2.4.2.7, 2.4.2.8
   PRPP + Guanine => PPi + H+ + GMP  (cytosol)
   Genes: SAPIS_RS00970 and SAPIS_RS01995

16. Deoxyguanosine:orthophosphate ribosyltransferase, EC 2.4.2.1, 2.4.2.4
   Phosphate + Deoxyguanosine <=> Guanine + deoxyribose-1-phosphate  (cytosol)
   Genes: SAPIS_RS00415

17. Xanthosine:orthophosphate ribosyltransferase, EC 2.4.2.-, 2.4.2.1
   Phosphate + Xanthosine <=> XAN + Ribose 1-phosphate  (cytosol)
   Genes: SAPIS_RS00415

18. XMP:pyrophosphate phosphoribosyltransferase, EC 2.4.2.22, 2.4.2.8
   PRPP + XAN => PPi + H+ + XMP  (cytosol)
   Genes: SAPIS_RS00970 and SAPIS_RS01995

19. ATP:AMP phosphotransferase, EC 2.7.4.3
   ATP + AMP + H+ <=> 2 ADP  (cytosol)
   Genes: SAPIS_RS04665

20. 2'-Deoxyguanosine 5'-triphosphate:oxydized-thioredoxin 2'-oxidoreductase, EC 1.17.4.2
   GTP + trdrd => H2O + dGTP + trdox  (cytosol)
   Genes: SAPIS_RS04145

21. dGTP triphosphohydrolase, EC 3.1.5.1
   H2O + dGTP <=> Deoxyguanosine + Triphosphate  (cytosol)
   Genes: SAPIS_RS04965

22. ATP:deoxyguanosine 5'-phosphotransferase, EC 2.7.1.113
   ATP + Deoxyguanosine <=> ADP + H+ + dGMP  (cytosol)
   Genes: SAPIS_RS01505

23. ATP:(d)GMP phosphotransferase, EC 2.7.4.12, 2.7.4.8
   ATP + H+ + dGMP <=> ADP + dGDP  (cytosol)
   Genes: SAPIS_RS04320

24. rxn04457
   5-Hydroxy-2-oxo-4-ureido-2,5-dihydro-1H-imidazole-5-carboxylate => CO2 + (R)-Allantoin  (cytosol)

25. ATP:deoxyadenosine 5'-phosphotransferase, EC 2.7.1.76
   ATP + Deoxyadenosine <=> ADP + H+ + dAMP  (cytosol)
   Genes: SAPIS_RS01505

26. ATP:dAMP phosphotransferase, EC 2.7.4.11, 2.7.4.3
   ATP + H+ + dAMP <=> ADP + dADP  (cytosol)
   Genes: SAPIS_RS04665

27. 2'-Deoxyadenosine 5'-diphosphate:oxidized-thioredoxin 2'-oxidoreductase, EC 1.17.4.1
   ADP + trdrd => H2O + dADP + trdox  (cytosol)
   Genes: SAPIS_RS04785 and SAPIS_RS04775 and SAPIS_RS04780

28. ATP:GTP 3'-diphosphotransferase, EC 2.7.6.5
   ATP + GTP <=> AMP + 2 H+ + Guanosine 5'-triphosphate,3'-diphosphate  (cytosol)
   Genes: SAPIS_RS02185 and SAPIS_RS03000

29. 2'-Deoxyguanosine 5'-diphosphate:oxidized-thioredoxin 2'-oxidoreductase, EC 1.17.4.1
   GDP + trdrd => H2O + dGDP + trdox  (cytosol)
   Genes: SAPIS_RS04785 and SAPIS_RS04775 and SAPIS_RS04780

30. ATP:carbamate phosphotransferase, EC 2.7.2.2
   ATP + CO2 + NH3 <=> ADP + 2 H+ + Carbamoylphosphate  (cytosol)
   Genes: SAPIS_RS01210

31. 2'-Deoxyadenosine 5'-triphosphate:oxydized-thioredoxin 2'-oxidoreductase, EC 1.17.4.2
   ATP + trdrd => H2O + dATP + trdox  (cytosol)
   Genes: SAPIS_RS04145

32. (S)-ureidoglycolate amidohydrolase (decarboxylating), EC 3.5.1.116, 3.5.3.19
   CO2 + 2 NH3 + Glyoxalate => H2O + 2 H+ + Ureidoglycolate  (cytosol)

33. 5-phosphoribosylamine:diphosphate phospho-alpha-D-ribosyltransferase (glutamate-amidating), EC 2.4.2.14
   H2O + L-Glutamine + PRPP => PPi + L-Glutamate + H+ + 5-Phosphoribosylamine  (cytosol)

34. 5-Phospho-D-ribosylamine:glycine ligase (ADP-forming), EC 6.3.4.13
   ATP + Glycine + 5-Phosphoribosylamine => ADP + Phosphate + H+ + GAR  (cytosol)

35. 10-Formyltetrahydrofolate:5'-phosphoribosylglycinamide formyltransferase, EC 2.1.2.2
   10-Formyltetrahydrofolate + GAR => H+ + Tetrahydrofolate + N-Formyl-GAR  (cytosol)

36. 5'-Phosphoribosylformylglycinamide:L-glutamine amido-ligase (ADP-forming), EC 6.3.5.3
   H2O + ATP + L-Glutamine + N-Formyl-GAR => ADP + Phosphate + L-Glutamate + H+ + 5'-Phosphoribosylformylglycinamidine  (cytosol)

37. 2-(Formamido)-N1-(5-phosphoribosyl)acetamidine cyclo-ligase (ADP-forming), EC 6.3.3.1
   ATP + 5'-Phosphoribosylformylglycinamidine => ADP + Phosphate + H+ + AIR  (cytosol)

38. xanthine:NAD+ oxidoreductase, EC 1.1.1.204, 1.17.1.4
   NADH + H+ + Urate => H2O + NAD + XAN  (cytosol)

Subsystem: Purine metabolism